Biosynthesis of cofactors - Nicotiana tabacum (common tobacco) (part 2 of 2)
KEGG pathway nta01240
Organism: Nicotiana tabacum (common tobacco) (Eukaryotes > Plants > Eudicots > Nightshade family)
Projected from a reference pathway through KEGG orthologs, so not all of it need apply to this organism.

## Adenine ribonucleotide biosynthesis, IMP => ADP,ATP (module M00049, complete in this genome)
Step 4: ADP => ATP. ATP + NDP <=> ADP + Nucleoside triphosphate (R00331, EC 2.7.4.6). Catalysed by nucleoside-diphosphate kinase: 107762688, NDPK2, 107768706, 107771678, 107776175, 107782115, 107790563, 107805583, 107814371, 107816394, 107817868, 107825581, 107829496.

## Lipoic acid biosynthesis, plants and bacteria, octanoyl-ACP => dihydrolipoyl-E2/H (module M00881, complete in this genome)
Step 1: Octanoyl-[acp] => [Lipoyl-carrier protein E2]-N6-octanoyl-L-lysine. Octanoyl-[acp] + Lipoyl-carrier protein E2 <=> [Lipoyl-carrier protein E2]-N6-octanoyl-L-lysine + Acyl-carrier protein (R12427, EC 2.3.1.181). Catalysed by lipoyl(octanoyl) transferase: 107790027, 107822010.
Step 2: [Lipoyl-carrier protein E2]-N6-octanoyl-L-lysine => Enzyme N6-(dihydrolipoyl)lysine. [Lipoyl-carrier protein E2]-N6-octanoyl-L-lysine + [Fe-S] cluster scaffold protein carrying a [4Fe-4S]2+ cluster + 2 S-Adenosyl-L-methionine + 2 Reduced [2Fe-2S] ferredoxin + 8 H+ <=> Enzyme N6-(dihydrolipoyl)lysine + [Fe-S] cluster scaffold protein + 2 Hydrogen sulfide + 4 Fe2+ + 2 L-Methionine + 2 5'-Deoxyadenosine + 2 Oxidized [2Fe-2S] ferredoxin (R12423, EC 2.8.1.8). Catalysed by lipoyl synthase: 107774824, 107789917, 107792991, 107798233, 107806151, 107809305.
Step 3: From the substrate of step 1: Octanoyl-[acp] => [Glycine cleavage system H]-N6-octanoyl-L-lysine. Octanoyl-[acp] + Glycine cleavage system H <=> [Glycine cleavage system H]-N6-octanoyl-L-lysine + Acyl-carrier protein (R12428, EC 2.3.1.181). Catalysed by lipoyl(octanoyl) transferase: 107790027, 107822010; lipoyl(octanoyl) transferase 2: 107772363, 107831321.
Step 4: [Glycine cleavage system H]-N6-octanoyl-L-lysine => Dihydrolipoylprotein. [Glycine cleavage system H]-N6-octanoyl-L-lysine + [Fe-S] cluster scaffold protein carrying a [4Fe-4S]2+ cluster + 2 S-Adenosyl-L-methionine + 2 Reduced [2Fe-2S] ferredoxin + 8 H+ <=> Dihydrolipoylprotein + [Fe-S] cluster scaffold protein + 2 Hydrogen sulfide + 4 Fe2+ + 2 L-Methionine + 2 5'-Deoxyadenosine + 2 Oxidized [2Fe-2S] ferredoxin (R12424, EC 2.8.1.8). Catalysed by lipoyl synthase: 107774824, 107789917, 107792991, 107798233, 107806151, 107809305.

## Glutathione biosynthesis, glutamate => glutathione (module M00118, complete in this genome)
Step 1: L-Glutamate => gamma-L-Glutamyl-L-cysteine. ATP + L-Glutamate + L-Cysteine <=> ADP + Orthophosphate + gamma-L-Glutamyl-L-cysteine (R00894, EC 6.3.2.2). Catalysed by glutamate---cysteine ligase: 107784172, GCS (107799938).
Step 2: gamma-L-Glutamyl-L-cysteine => Glutathione. ATP + gamma-L-Glutamyl-L-cysteine + Glycine <=> ADP + Orthophosphate + Glutathione (R00497, EC 6.3.2.3). Catalysed by glutathione synthase: 107821526, 107832748.

## Plastoquinone biosynthesis, homogentisate + solanesyl-PP => plastoquinol (module M00933, complete in this genome)
Step 1: Homogentisate + all-trans-Nonaprenyl diphosphate => 2-Methyl-6-solanyl-1,4-benzoquinol. Homogentisate + all-trans-Nonaprenyl diphosphate <=> 2-Methyl-6-solanyl-1,4-benzoquinol + Diphosphate + CO2 (R08782, EC 2.5.1.117). Catalysed by homogentisate solanesyltransferase: 107817989, 107825180.
Step 2: 2-Methyl-6-solanyl-1,4-benzoquinol => Plastoquinol-9. S-Adenosyl-L-methionine + 2-Methyl-6-solanyl-1,4-benzoquinol <=> S-Adenosyl-L-homocysteine + Plastoquinol-9 (R10709, EC 2.1.1.295). Catalysed by MPBQ/MSBQ methyltransferase: 107760985, 107773365, 107793127, 107814278.

## Pimeloyl-ACP biosynthesis, BioC-BioH pathway, malonyl-ACP => pimeloyl-ACP (module M00572, partly present)
Step 1: Malonyl-[acyl-carrier protein] => Malonyl-[acp] methyl ester. Reaction R09543. No gene is listed for this step.
Step 2: Malonyl-[acp] methyl ester => 3-Ketoglutaryl-[acp] methyl ester. Malonyl-[acp] methyl ester + Malonyl-[acyl-carrier protein] <=> 3-Ketoglutaryl-[acp] methyl ester + CO2 + Acyl-carrier protein (R10115, EC 2.3.1.179). Catalysed by 3-oxoacyl-[acyl-carrier-protein] synthase II: 107763810, 107764303, 107767494, 107767758, 107775757, 107784232, 107785228, 107798358, 107803192, 107815106, 107821128, 107822012.
Step 3: 3-Ketoglutaryl-[acp] methyl ester => 3-Hydroxyglutaryl-[acp] methyl ester. 3-Ketoglutaryl-[acp] methyl ester + NADPH + H+ <=> 3-Hydroxyglutaryl-[acp] methyl ester + NADP+ (R10116, EC 1.1.1.100). Catalysed by 3-oxoacyl-[acyl-carrier protein] reductase: 107761555, 107764635, 107770582, 107774081, 107775742, 107787149, 107789090, 107790362, 107805249, 107811394, 107825415.
Step 4: 3-Hydroxyglutaryl-[acp] methyl ester => Enoylglutaryl-[acp] methyl ester. 3-Hydroxyglutaryl-[acp] methyl ester <=> Enoylglutaryl-[acp] methyl ester + H2O (R10117, EC 4.2.1.59). Catalysed by 3-hydroxyacyl-[acyl-carrier-protein] dehydratase: HD (107792048), 107805007, 107829909, 107830509.
Step 5: Enoylglutaryl-[acp] methyl ester => Glutaryl-[acp] methyl ester. Enoylglutaryl-[acp] methyl ester + NADPH + H+ <=> Glutaryl-[acp] methyl ester + NADP+ (R10118, EC 1.3.1.10). Catalysed by enoyl-[acyl-carrier protein] reductase I: 107769328, 107777990, enr-T2 (107779625), 107781379, 107798520, enr-T1 (107809441).
Step 6: Glutaryl-[acp] methyl ester => 3-Ketopimeloyl-[acp] methyl ester. Glutaryl-[acp] methyl ester + Malonyl-[acyl-carrier protein] <=> 3-Ketopimeloyl-[acp] methyl ester + CO2 + Acyl-carrier protein (R10119, EC 2.3.1.179). Catalysed by 3-oxoacyl-[acyl-carrier-protein] synthase II: 107763810, 107764303, 107767494, 107767758, 107775757, 107784232, 107785228, 107798358, 107803192, 107815106, 107821128, 107822012.
Step 7: 3-Ketopimeloyl-[acp] methyl ester => 3-Hydroxypimeloyl-[acp] methyl ester. 3-Ketopimeloyl-[acp] methyl ester + NADPH + H+ <=> 3-Hydroxypimeloyl-[acp] methyl ester + NADP+ (R10120, EC 1.1.1.100). Catalysed by 3-oxoacyl-[acyl-carrier protein] reductase: 107761555, 107764635, 107770582, 107774081, 107775742, 107787149, 107789090, 107790362, 107805249, 107811394, 107825415.
Step 8: 3-Hydroxypimeloyl-[acp] methyl ester => Enoylpimeloyl-[acp] methyl ester. 3-Hydroxypimeloyl-[acp] methyl ester <=> Enoylpimeloyl-[acp] methyl ester + H2O (R10121, EC 4.2.1.59). Catalysed by 3-hydroxyacyl-[acyl-carrier-protein] dehydratase: HD, 107805007, 107829909, 107830509.
Step 9: Enoylpimeloyl-[acp] methyl ester => Pimeloyl-[acyl-carrier protein] methyl ester. Enoylpimeloyl-[acp] methyl ester + NADPH + H+ <=> Pimeloyl-[acyl-carrier protein] methyl ester + NADP+ (R10122, EC 1.3.1.10). Catalysed by enoyl-[acyl-carrier protein] reductase I: 107769328, 107777990, enr-T2, 107781379, 107798520, enr-T1.
Step 10: Pimeloyl-[acyl-carrier protein] methyl ester => Pimeloyl-[acyl-carrier protein]. Reaction R09725. No gene is listed for this step.

## Heme biosynthesis, bacteria, glutamyl-tRNA => coproporphyrin III => heme (module M00926, partly present)
Step 1: L-Glutamyl-tRNA(Glu) => (S)-4-Amino-5-oxopentanoate. Reaction R04109 (hemA, 107793690, 107824182), as in step 2 of module M00121.
Step 2: (S)-4-Amino-5-oxopentanoate => 5-Aminolevulinate. Reaction R02272 (GSA, 107826543), as in step 3 of module M00121.
Step 3: 5-Aminolevulinate => Porphobilinogen. Reaction R00036 (107793287, 107798564), as in step 4 of module M00121.
Step 4: Porphobilinogen => Hydroxymethylbilane. Reaction R00084 (107767993, 107802603, 107802823, 107830132), as in step 5 of module M00121.
Step 5: Hydroxymethylbilane => Uroporphyrinogen III. Reaction R03165 (107763502, 107827902), as in step 6 of module M00121.
Step 6: Uroporphyrinogen III => Coproporphyrinogen III. Reaction R03197 (107765624, 107768723, 107800512, 107807289, DCUP, 107829118), as in step 7 of module M00121.
Step 7: Coproporphyrinogen III => Coproporphyrin III. Coproporphyrinogen III + 3 Oxygen <=> Coproporphyrin III + 3 Hydrogen peroxide (R04178, EC 1.3.3.15). Catalysed by protoporphyrinogen/coproporphyrinogen III oxidase: 107761284, 107780878, NtPPOX2, NtPPOX1.
Step 8: Coproporphyrin III => Fe-coproporphyrin III. Fe-coproporphyrin III + 2 H+ <=> Coproporphyrin III + Fe2+ (R11329, EC 4.99.1.9). Catalysed by protoporphyrin/coproporphyrin ferrochelatase: 107774460, FeCh, 107817912, 107832463.
Step 9: Fe-coproporphyrin III => Heme. Reaction R11522. No gene is listed for this step.

## Siroheme biosynthesis, glutamyl-tRNA => siroheme (module M00846, partly present)
Step 1: L-Glutamyl-tRNA(Glu) => (S)-4-Amino-5-oxopentanoate. Reaction R04109 (hemA, 107793690, 107824182), as in step 2 of module M00121.
Step 2: (S)-4-Amino-5-oxopentanoate => 5-Aminolevulinate. Reaction R02272 (GSA, 107826543), as in step 3 of module M00121.
Step 3: 5-Aminolevulinate => Porphobilinogen. Reaction R00036 (107793287, 107798564), as in step 4 of module M00121.
Step 4: Porphobilinogen => Hydroxymethylbilane. Reaction R00084 (107767993, 107802603, 107802823, 107830132), as in step 5 of module M00121.
Step 5: Hydroxymethylbilane => Uroporphyrinogen III. Reaction R03165 (107763502, 107827902), as in step 6 of module M00121.
Step 6: Uroporphyrinogen III => Precorrin 2. 2 S-Adenosyl-L-methionine + Uroporphyrinogen III <=> 2 S-Adenosyl-L-homocysteine + Precorrin 2 (R03194, EC 2.1.1.107). Catalysed by uroporphyrin-III C-methyltransferase: 107769353, 107787724.
Step 7: Precorrin 2 => Sirohydrochlorin. Reaction R03947. No gene is listed for this step.
Step 8: Sirohydrochlorin => Siroheme. Siroheme + 2 H+ <=> Fe2+ + Sirohydrochlorin (R02864, EC 4.99.1.4). Catalysed by sirohydrochlorin ferrochelatase: 107761187, 107789392.

## Ubiquinone biosynthesis, eukaryotes, 4-hydroxybenzoate + polyprenyl-PP => ubiquinone (module M00128, partly present)
Step 1: 4-Hydroxybenzoate + all-trans-Polyprenyl diphosphate => 4-Hydroxy-3-polyprenylbenzoate. all-trans-Polyprenyl diphosphate + 4-Hydroxybenzoate <=> 4-Hydroxy-3-polyprenylbenzoate + Diphosphate (R05000, EC 2.5.1.39). Catalysed by 4-hydroxybenzoate polyprenyltransferase: 107803398, 107804153.
Step 2: 4-Hydroxy-3-polyprenylbenzoate => 3,4-Dihydroxy-5-polyprenylbenzoate. 4-Hydroxy-3-polyprenylbenzoate + 2 Reduced [2Fe-2S] ferredoxin + Oxygen + 2 H+ <=> 3,4-Dihydroxy-5-polyprenylbenzoate + 2 Oxidized [2Fe-2S] ferredoxin + H2O (R08770, EC 1.14.15.45). Catalysed by 4-hydroxy-3-polyprenylbenzoate 5-hydroxylase / 2-methoxy-6-polyprenylphenol 4-hydroxylase: 107821407.
Step 3: 3,4-Dihydroxy-5-polyprenylbenzoate => 3-Methoxy-4-hydroxy-5-polyprenylbenzoate. 3,4-Dihydroxy-5-polyprenylbenzoate + S-Adenosyl-L-methionine <=> 3-Methoxy-4-hydroxy-5-polyprenylbenzoate + S-Adenosyl-L-homocysteine (R08771, EC 2.1.1.114). Catalysed by polyprenyldihydroxybenzoate methyltransferase / 3-demethylubiquinol 3-O-methyltransferase: 107822696, 107826256.
Step 4: 3-Methoxy-4-hydroxy-5-polyprenylbenzoate => 2-Polyprenyl-6-methoxyphenol. 3-Methoxy-4-hydroxy-5-polyprenylbenzoate <=> 2-Polyprenyl-6-methoxyphenol + CO2 (R08772, EC 4.1.1.130). Catalysed by 4-hydroxy-3-methoxy-5-polyprenylbenzoate decarboxylase: 107773620.
Step 5: 2-Polyprenyl-6-methoxyphenol => 2-Methoxy-6-all-trans-polyprenyl-1,4-benzoquinol. 2-Polyprenyl-6-methoxyphenol + 2 Reduced [2Fe-2S] ferredoxin + Oxygen + 2 H+ <=> 2-Methoxy-6-all-trans-polyprenyl-1,4-benzoquinol + 2 Oxidized [2Fe-2S] ferredoxin + H2O (R13426, EC 1.14.15.46). Catalysed by 4-hydroxy-3-polyprenylbenzoate 5-hydroxylase / 2-methoxy-6-polyprenylphenol 4-hydroxylase: 107821407.
Step 6: 2-Methoxy-6-all-trans-polyprenyl-1,4-benzoquinol => 5-Methoxy-2-methyl-3-(all-trans-polyprenyl)benzene-1,4-diol. S-Adenosyl-L-methionine + 2-Methoxy-6-all-trans-polyprenyl-1,4-benzoquinol <=> S-Adenosyl-L-homocysteine + 5-Methoxy-2-methyl-3-(all-trans-polyprenyl)benzene-1,4-diol (R09737, EC 2.1.1.201). Catalysed by 2-methoxy-6-polyprenyl-1,4-benzoquinol methylase: 107787278, 107827425.
Step 7: 5-Methoxy-2-methyl-3-(all-trans-polyprenyl)benzene-1,4-diol => 2-Polyprenyl-3-methyl-6-methoxy-1,4-benzoquinone. Reaction R13456. No gene is listed for this step.
Step 8: 2-Polyprenyl-3-methyl-6-methoxy-1,4-benzoquinone => 2-Polyprenyl-3-methyl-5-hydroxy-6-methoxy-1,4-benzoquinone. Reaction R13408. No gene is listed for this step.
Step 9: 2-Polyprenyl-3-methyl-5-hydroxy-6-methoxy-1,4-benzoquinone => Ubiquinone. 2-Polyprenyl-3-methyl-5-hydroxy-6-methoxy-1,4-benzoquinone + S-Adenosyl-L-methionine <=> Ubiquinone + S-Adenosyl-L-homocysteine (R08781, EC 2.1.1.64). Catalysed by polyprenyldihydroxybenzoate methyltransferase / 3-demethylubiquinol 3-O-methyltransferase: 107822696, 107826256.

## Ascorbate biosynthesis, animals, glucose-1P => ascorbate (module M00129, partly present)
Step 1: D-Glucose 1-phosphate => UDP-glucose. UTP + D-Glucose 1-phosphate <=> Diphosphate + UDP-glucose (R00289, EC 2.7.7.9). Catalysed by UTP--glucose-1-phosphate uridylyltransferase: 107779796, 107804975, 107807768, 107810120, 107819480, NtUGPase (107821280).
Step 2: UDP-glucose => UDP-glucuronate. UDP-glucose + H2O + 2 NAD+ <=> UDP-glucuronate + 2 NADH + 2 H+ (R00286, EC 1.1.1.22). Catalysed by UDPglucose 6-dehydrogenase: 107764147, 107771267, 107777397, 107783103, 107793291, 107793535, 107796541, 107804350.
Step 3: UDP-glucuronate => beta-D-Glucuronoside. Reaction R01383. No gene is listed for this step.
Step 4: beta-D-Glucuronoside => D-Glucuronate. Reaction R01478. No gene is listed for this step.
Step 5: D-Glucuronate => L-Gulonate. L-Gulonate + NADP+ <=> D-Glucuronate + NADPH + H+ (R01481, EC 1.1.1.2). Catalysed by alcohol dehydrogenase (NADP+): 107767146, 107784687, 107795448, 107798988, 107824577.
Step 6: L-Gulonate => L-Gulono-1,4-lactone. Reaction R02933. No gene is listed for this step.
Step 7: L-Gulono-1,4-lactone => Ascorbate. L-Gulono-1,4-lactone + Oxygen <=> L-xylo-Hexulonolactone + Hydrogen peroxide (R03184, EC 1.1.3.8). Catalysed by L-gulonolactone oxidase: 107764580, 107768458, 107777550, 107784038, 107803386, 107811679, 107824953. Then: Ascorbate <=> L-xylo-Hexulonolactone (R00647). Non-enzymatic. Alternatively: L-Gulono-1,4-lactone + Oxygen <=> Ascorbate + Hydrogen peroxide (R10053, EC 1.1.3.8). Catalysed by L-gulonolactone oxidase: 107764580, 107768458, 107777550, 107784038, 107803386, 107811679, 107824953.

## Pantothenate biosynthesis, valine/L-aspartate => pantothenate (module M00119, partly present)
Step 1: L-Valine <=> 3-Methyl-2-oxobutanoic acid. L-Valine + 2-Oxoglutarate <=> 3-Methyl-2-oxobutanoic acid + L-Glutamate (R01214, EC 2.6.1.42). Catalysed by branched-chain amino acid aminotransferase: 107769252, 107773288, 107773471, 107774243, 107774808, 107778190, 107787882, 107789775, 107794675, 107796186, 107800636, 107813693, 107814143, 107824411.
Step 2: 3-Methyl-2-oxobutanoic acid => 2-Dehydropantoate. 5,10-Methylenetetrahydrofolate + 3-Methyl-2-oxobutanoic acid + H2O <=> Tetrahydrofolate + 2-Dehydropantoate (R01226, EC 2.1.2.11). Catalysed by 3-methyl-2-oxobutanoate hydroxymethyltransferase: 107781389, 107805656.
Step 3: 2-Dehydropantoate => (R)-Pantoate. Reaction R02472. No gene is listed for this step.
Step 4: New starting compound: L-Aspartate => beta-Alanine. Reaction R00489. No gene is listed for this step.
Step 5: (R)-Pantoate + beta-Alanine => Pantothenate. ATP + (R)-Pantoate + beta-Alanine <=> AMP + Diphosphate + Pantothenate (R02473, EC 6.3.2.1). Catalysed by pantoate--beta-alanine ligase: 107794024, 107825242, 107830938.

## C1-unit interconversion, prokaryotes (module M00140, partly present)
Step 1: Tetrahydrofolate => 5,10-Methylenetetrahydrofolate. 5,10-Methylenetetrahydrofolate + Glycine + H2O <=> Tetrahydrofolate + L-Serine (R00945, EC 2.1.2.1). Catalysed by glycine hydroxymethyltransferase: 107759094, 107761184, 107761229, 107763666, 107766212, 107768438, 107771579, 107779841, 107785928, 107792415, 107799799, 107800464, 107803263, 107820931, 107824466, 107826181, 107830241, 107832456.
Step 2: 5,10-Methylenetetrahydrofolate <=> 5,10-Methenyltetrahydrofolate. Reaction R01220. No gene is listed for this step.
Step 3: 5,10-Methenyltetrahydrofolate <=> 10-Formyltetrahydrofolate. Reaction R01655. No gene is listed for this step.
Step 4: 10-Formyltetrahydrofolate => Tetrahydrofolate. Tetrahydrofolate + Formate + ATP <=> ADP + Orthophosphate + 10-Formyltetrahydrofolate (R00943, EC 6.3.4.3). Catalysed by formate--tetrahydrofolate ligase: 107813791, 107830687.

## Further reactions
- 2-Oxo-3-hydroxy-4-phosphobutanoate <=> O-Phospho-4-hydroxy-L-threonine. O-Phospho-4-hydroxy-L-threonine + 2-Oxoglutarate <=> 2-Oxo-3-hydroxy-4-phosphobutanoate + L-Glutamate (R05085, EC 2.6.1.52). Catalysed by phosphoserine aminotransferase: 107777146, 107804364.
- Pyridoxine phosphate => Pyridoxal phosphate. Pyridoxine phosphate + Oxygen <=> Hydrogen peroxide + Pyridoxal phosphate (R00278, EC 1.4.3.5). Catalysed by pyridoxamine 5'-phosphate oxidase: 107760107, 107790400.
- L-Glutamine => Carbamoyl phosphate. 2 ATP + L-Glutamine + HCO3- + H2O <=> 2 ADP + Orthophosphate + L-Glutamate + Carbamoyl phosphate (R00575, EC 6.3.5.5). Catalysed by carbamoyl-phosphate synthase large subunit: CARB (107785631), 107823266; carbamoyl-phosphate synthase small subunit: 107778194, 107793380.
- Carbamoyl phosphate => N-Carbamoyl-L-aspartate. Carbamoyl phosphate + L-Aspartate <=> Orthophosphate + N-Carbamoyl-L-aspartate (R01397, EC 2.1.3.2). Catalysed by aspartate carbamoyltransferase catalytic subunit: 107805660, 107815103.
- N-Carbamoyl-L-aspartate => (S)-Dihydroorotate. (S)-Dihydroorotate + H2O <=> N-Carbamoyl-L-aspartate (R01993, EC 3.5.2.3). Catalysed by dihydroorotase: 107804302, 107807663.
- (S)-Dihydroorotate => Orotate. (S)-Dihydroorotate + Quinone <=> Orotate + Hydroquinone (R01868, EC 1.3.5.2). Catalysed by dihydroorotate dehydrogenase: 107783663, 107808215.
- Orotate + 5-Phospho-alpha-D-ribose 1-diphosphate => Orotidine 5'-phosphate. Orotidine 5'-phosphate + Diphosphate <=> Orotate + 5-Phospho-alpha-D-ribose 1-diphosphate (R01870, EC 2.4.2.10). Catalysed by uridine monophosphate synthetase: pyr5-6 (107765924), 107794649.
- Orotidine 5'-phosphate => UMP. Orotidine 5'-phosphate <=> UMP + CO2 (R00965, EC 4.1.1.23). Catalysed by uridine monophosphate synthetase: pyr5-6, 107794649.
- 3-Aminopropanal => beta-Alanine. 3-Aminopropanal + NAD+ + H2O <=> beta-Alanine + NADH + H+ (R00904, EC 1.2.1.3). Catalysed by aldehyde dehydrogenase (NAD+): 107764230, 107766679, 107766867, 107775989, 107777569, 107782067, 107783944, 107794974, 107797234, 107801292, 107801557, 107802760, 107810490, 107823625.
- 8-Amino-7-(carboxyamino)nonanoate => Dethiobiotin. 8-Amino-7-(carboxyamino)nonanoate + ATP <=> Dethiobiotin + ADP + Orthophosphate (R12934, EC 6.3.3.3). Catalysed by bifunctional dethiobiotin synthetase / spermidine---8-amino-7-oxononanoate transaminase: 107768222, 107788123.
- D-Ribose 5-phosphate + D-Glyceraldehyde 3-phosphate + L-Glutamine => Pyridoxal phosphate. D-Ribose 5-phosphate + D-Glyceraldehyde 3-phosphate + L-Glutamine <=> Pyridoxal phosphate + L-Glutamate + 3 H2O + Orthophosphate (R10089, EC 4.3.3.6). Catalysed by pyridoxal 5'-phosphate synthase pdxS subunit: 107769831, 107805188, Pdx1-A (107807313), 107819695; pyridoxal 5'-phosphate synthase pdxT subunit: Pdx2 (107760531), 107780413, 107800120.
- Chorismate => 4-Amino-4-deoxychorismate. Chorismate + L-Glutamine <=> 4-Amino-4-deoxychorismate + L-Glutamate (R01716, EC 2.6.1.85). Catalysed by para-aminobenzoate synthetase: 107801527, 107820769, 107830694.
- 4-Amino-4-deoxychorismate => 4-Aminobenzoate. 4-Amino-4-deoxychorismate <=> 4-Aminobenzoate + Pyruvate (R05553, EC 4.1.3.38). Catalysed by 4-amino-4-deoxychorismate lyase: 107768109, 107788726, 107826702, 107830444.
- Phylloquinone => Phylloquinol. Phylloquinone + NADH + H+ <=> Phylloquinol + NAD+ (R03816, EC 1.6.5.2). Catalysed by NAD(P)H dehydrogenase (quinone): 107761412, 107761616, 107762151, 107765136, 107786342, 107786454, 107788535, 107790925, 107793479, 107797989, 107805876, 107808878, 107817434, 107820139, 107829401.
- Heme => Heme O. Heme + H2O + trans,trans-Farnesyl diphosphate <=> Heme O + Diphosphate (R07411, EC 2.5.1.141). Catalysed by heme o synthase: 107780480, 107829283.
- Heme O => Heme A. Heme O + H2O + 2 Acceptor <=> Heme A + 2 Reduced acceptor (R07412, EC 1.17.99.9). Catalysed by heme a synthase: 107763478, 107830583.
- GTP => 7,8-Dihydroneopterin 3'-triphosphate. GTP + H2O <=> 7,8-Dihydroneopterin 3'-triphosphate + Formate (R00424, EC 3.5.4.16). Catalysed by GTP cyclohydrolase IA: 107759240, 107792598.
- 4-Methyl-5-(2-phosphooxyethyl)thiazole + 4-Amino-5-hydroxymethyl-2-methylpyrimidine diphosphate => Thiamin monophosphate. 4-Amino-5-hydroxymethyl-2-methylpyrimidine diphosphate + 4-Methyl-5-(2-phosphooxyethyl)thiazole <=> Diphosphate + Thiamin monophosphate (R03223, EC 2.5.1.3). Catalysed by hydroxymethylpyrimidine kinase / phosphomethylpyrimidine kinase / thiamine-phosphate diphosphorylase: 107767671, 107817826.
- Menaquinone => Menaquinol. Menaquinone + H+ + NADH <=> Menaquinol + NAD+ (R02964, EC 1.6.5.2). Catalysed by NAD(P)H dehydrogenase (quinone): 107761412, 107761616, 107762151, 107765136, 107786342, 107786454, 107788535, 107790925, 107793479, 107797989, 107805876, 107808878, 107817434, 107820139, 107829401.
- NAD+ => NADP+. ATP + NAD+ <=> ADP + NADP+ (R00104, EC 2.7.1.23). Catalysed by NAD+ kinase: 107783860, 107787491, 107796849, 107803804, 107805617, 107822911, 107823627, 107832438.
- Dihydrofolate <=> Folate. Dihydrofolate + NAD+ <=> Folate + NADH + H+ (R02235, EC 1.5.1.3). Catalysed by dihydrofolate reductase / thymidylate synthase: 107792811, 107794251.
- Folate => Tetrahydrofolate. Tetrahydrofolate + 2 NAD+ <=> Folate + 2 NADH + 2 H+ (R00937, EC 1.5.1.3). Catalysed by dihydrofolate reductase / thymidylate synthase: 107792811, 107794251.
- Tetrahydrofolate <=> THF-L-glutamate. ATP + Tetrahydrofolate + L-Glutamate <=> ADP + Orthophosphate + THF-L-glutamate (R00942, EC 6.3.2.17). Catalysed by folylpolyglutamate synthase: 107777926, 107779364, 107783423, 107801609.
- Folate => Tetrahydrofolate. Tetrahydrofolate + 2 NADP+ <=> Folate + 2 NADPH + 2 H+ (R00940, EC 1.5.1.3). Catalysed by dihydrofolate reductase / thymidylate synthase: 107792811, 107794251.
- Dihydrofolate <=> Folate. Dihydrofolate + NADP+ <=> Folate + NADPH + H+ (R02236, EC 1.5.1.3). Catalysed by dihydrofolate reductase / thymidylate synthase: 107792811, 107794251.
- UDP-glucuronate <=> UDP-D-galacturonate (R01385, EC 5.1.3.6). Catalysed by UDP-glucuronate 4-epimerase: 107773564, 107776954, 107797658, 107802630, 107803493, 107803686, 107808790, 107814400, 107816401, 107816776, 107816850, 107824882, 107826658, 107830188, 107830240, 107831214, 142175095.
- D-Galacturonate => L-Galactonate. L-Galactonate + NADP+ <=> D-Galacturonate + NADPH + H+ (R07676, EC 1.1.1.365). Catalysed by D-galacturonate reductase: 107770207, 107822373.
- 4-Amino-5-hydroxymethyl-2-methylpyrimidine => 4-Amino-2-methyl-5-(phosphooxymethyl)pyrimidine. ATP + 4-Amino-5-hydroxymethyl-2-methylpyrimidine <=> ADP + 4-Amino-2-methyl-5-(phosphooxymethyl)pyrimidine (R03471, EC 2.7.1.49). Catalysed by hydroxymethylpyrimidine kinase / phosphomethylpyrimidine kinase / thiamine-phosphate diphosphorylase: 107767671, 107817826.
- 5-(2-Hydroxyethyl)-4-methylthiazole => 4-Methyl-5-(2-phosphooxyethyl)thiazole. ATP + 5-(2-Hydroxyethyl)-4-methylthiazole <=> ADP + 4-Methyl-5-(2-phosphooxyethyl)thiazole (R04448, EC 2.7.1.50). Catalysed by hydroxyethylthiazole kinase: 107782774, 107794730.
- Enzyme N6-(dihydrolipoyl)lysine <=> Enzyme N6-(lipoyl)lysine. Enzyme N6-(dihydrolipoyl)lysine + NAD+ <=> Enzyme N6-(lipoyl)lysine + NADH + H+ (R07618, EC 1.8.1.4). Catalysed by dihydrolipoyl dehydrogenase: 107782283, 107783795, 107794842, 107802918, 107803150, 107813704, 107816379, 107821052, 107822944, 107823550.
- Pyridoxal <=> Pyridoxal phosphate. Pyridoxal phosphate + H2O <=> Pyridoxal + Orthophosphate (R00173, EC 3.1.3.74). Catalysed by pyridoxal phosphate phosphatase PHOSPHO2: 107764795, psi14B (107770164), 107795066, 107808981, 107817132.
- Pyridoxal <=> Pyridoxal phosphate. ATP + Pyridoxal <=> ADP + Pyridoxal phosphate (R00174, EC 2.7.1.35). Catalysed by pyridoxine kinase: 107781750, 107793750.
- L-Methionine => S-Adenosyl-L-methionine. Orthophosphate + Diphosphate + S-Adenosyl-L-methionine <=> ATP + L-Methionine + H2O (R00177, EC 2.5.1.6). Catalysed by S-adenosylmethionine synthetase: 107763541, 107764500, 107765217, 107766708, 107769520, 107770931, SAMS (107785513), BYJ90 (107786628), 107801863, SAMS (107807060), 107810046, 107816144, 107829890.
- Nicotinate => Nicotinate D-ribonucleotide. Nicotinate D-ribonucleotide + Diphosphate + ADP + Orthophosphate <=> Nicotinate + 5-Phospho-alpha-D-ribose 1-diphosphate + ATP + H2O + H+ (R01724, EC 6.3.4.21). Catalysed by nicotinate phosphoribosyltransferase: 107796652, 107807297, 107820277, 107822466, 107824718, 107825926.
- Pyridoxine <=> Pyridoxine phosphate. ATP + Pyridoxine <=> ADP + Pyridoxine phosphate (R01909, EC 2.7.1.35). Catalysed by pyridoxine kinase: 107781750, 107793750.
- Pyridoxine <=> Pyridoxine phosphate. Pyridoxine + Orthophosphate <=> Pyridoxine phosphate + H2O (R01911, EC 3.1.3.74). Catalysed by pyridoxal phosphate phosphatase PHOSPHO2: 107764795, psi14B, 107795066, 107808981, 107817132.
- 3-(4-Hydroxyphenyl)pyruvate => Homogentisate. 3-(4-Hydroxyphenyl)pyruvate + Oxygen <=> Homogentisate + CO2 (R02521, EC 1.13.11.27). Catalysed by 4-hydroxyphenylpyruvate dioxygenase: 107774621, 107832751.
- L-Cysteine => [Enzyme]-S-sulfanylcysteine. [Enzyme]-cysteine + L-Cysteine <=> [Enzyme]-S-sulfanylcysteine + L-Alanine (R07460, EC 2.8.1.7). Catalysed by cysteine desulfurase: 107762876, 107804015.
- Retinol <=> Retinal. Retinol + NADP+ <=> Retinal + NADPH + H+ (R08379, EC 1.1.1.300). Catalysed by retinol dehydrogenase 12: 107768761, 107788371, 107793887, 107809732, 107810105.
- THF-polyglutamate <=> THF-polyglutamate. ATP + THF-polyglutamate(n) + L-Glutamate <=> ADP + Orthophosphate + THF-polyglutamate(n+1) (R04241, EC 6.3.2.17). Catalysed by folylpolyglutamate synthase: 107777926, 107779364, 107783423, 107801609.
- THF-polyglutamate => Tetrahydrofolate. THF-polyglutamate + (n-1) H2O <=> Tetrahydrofolate + (n-1) L-Glutamate (R04242, EC 3.4.19.9). Catalysed by gamma-glutamyl hydrolase: 107760660, 107783395, 107799082, 107805981, GGH2 (107828474).

## Modules complete in this genome
- Tocopherol/tocotorienol biosynthesis, homogentisate + phytyl/geranylgeranyl-PP => tocopherol/tocotorienol (M00112)
- Riboflavin biosynthesis, plants and bacteria, GTP => riboflavin/FMN/FAD (M00125)
- Tetrahydrofolate biosynthesis, GTP => THF (M00126)
- Adenine ribonucleotide biosynthesis, IMP => ADP,ATP (M00049)
- Pyrimidine ribonucleotide biosynthesis, UMP => UDP/UTP,CDP/CTP (M00052)
- Ascorbate biosynthesis, plants, fructose-6P => ascorbate (M00114)
- NAD biosynthesis, aspartate => quinolinate => NAD (M00115)
- Glutathione biosynthesis, glutamate => glutathione (M00118)
- Coenzyme A biosynthesis, pantothenate => CoA (M00120)
- Heme biosynthesis, plants and bacteria, glutamate => heme (M00121)
- Biotin biosynthesis, pimeloyl-ACP/CoA => biotin (M00123)
- Lipoic acid biosynthesis, plants and bacteria, octanoyl-ACP => dihydrolipoyl-E2/H (M00881)
- Lipoic acid biosynthesis, eukaryotes, octanoyl-ACP => dihydrolipoyl-H (M00882)
- Molybdenum cofactor biosynthesis, GTP => molybdenum cofactor (M00880)
- Phylloquinone biosynthesis, chorismate (+ phytyl-PP) => phylloquinol (M00932)
- Plastoquinone biosynthesis, homogentisate + solanesyl-PP => plastoquinol (M00933)
- Pyridoxal phosphate biosynthesis, R5P + glyceraldehyde-3P + glutamine => pyridoxal-P (M00916)
- Thiamine biosynthesis, plants, AIR (+ NAD+) => TMP/thiamine/TPP (M00897)
